One subsystem of KBase model GCF_000195735.1, a genome-scale metabolic model of Rickettsia prowazekii str. Madrid E: 5 reactions and 2 genes.
The model file names no subsystems; reactions are grouped by the subsystem or pathway that their identifiers have in BiGG, VMH, KEGG or MetaCyc, so a group may be only a fragment of its pathway.

- H2O + Bactoprenyl diphosphate -> Phosphate + 2 H+ + Undecaprenylphosphate in the cytosol. Undecaprenyl-diphosphate phosphohydrolase (EC 3.6.1.27), no gene assigned.
- Undecaprenylphosphate + UDPMurAc(oyl-L-Ala-D-gamma-Glu-L-Lys-D-Ala-D-Ala) <-> UMP + MurAc(oyl-L-Ala-D-gamma-Glu-L-Lys-D-Ala-D-Ala)-diphospho- undecaprenol in the cytosol. UDPMurAc(oyl-L-Ala-D-gamma-Glu-L-Lys-D-Ala-D-Ala):undecaprenyl-phosphate phospho-N-acetylmuramoyl-pentapeptide-transferase (EC 2.7.8.13), encoded by RP595.
- Undecaprenylphosphate + UDP-N-acetylmuramoyl-L-alanyl-D-glutamyl-6-carboxy-L-lysyl-D-alanyl- D-alanine <-> UMP + Undecaprenyl-diphospho-N-acetylmuramoyl-L-alanyl-D-glutamyl-meso-2-6-diaminopimeloyl-D-alanyl-D-alanine in the cytosol. UDP-N-acetylmuramoyl-L-alanyl-gamma-D-glutamyl-meso-2,6-diaminopimeloyl-D-alanyl-D-alanine:undecaprenyl-phosphate phospho-N-acetylmuramoyl-pentapeptide-transferase (EC 2.7.8.13), encoded by RP595.
- UDP-N-acetylglucosamine + Undecaprenyl-diphospho-N-acetylmuramoyl-L-alanyl-D-glutamyl-meso-2-6-diaminopimeloyl-D-alanyl-D-alanine <-> UDP + Undecaprenyl-diphospho-N-acetylmuramoyl--N-acetylglucosamine-L-ala-D-glu-meso-2-6-diaminopimeloyl-D-ala-D-ala in the cytosol. UDP-N-acetyl-D-glucosamine:undecaprenyl-diphospho-N-acetylmuramoyl-L-alanyl-gamma-D-glutamyl-meso-2,6-diaminopimeloyl-D-alanyl-D-alanine 4-beta-N-acetylglucosaminlytransferase (EC 2.4.1.227), encoded by RP412.
- UDP-N-acetylglucosamine + MurAc(oyl-L-Ala-D-gamma-Glu-L-Lys-D-Ala-D-Ala)-diphospho- undecaprenol <-> UDP + Undecaprenyl-diphospho-N-acetylmuramoyl-(N-acetylglucosamine)-L-alanyl-gamma-D-glutamyl-L-lysyl-D-alanyl-D-alanine in the cytosol. UDP-N-acetyl-D-glucosamine:N-acetyl-alpha-D-muramyl(oyl-L-Ala-gamma-D-Glu-L-Lys-D-Ala-D-Ala)-diphosphoundecaprenol 4-beta-N-acetylglucosaminlytransferase (EC 2.4.1.227), encoded by RP412.

Genes: RP412, RP595

Subsystem: Peptidoglycan biosynthesis